Nucleotide metabolism - Actinobacillus suis ATCC 33415
KEGG pathway ass01232
Organism: Actinobacillus suis ATCC 33415 (Prokaryotes > Bacteria > other Gammaproteobacteria > Actinobacillus)
Derived from the reference map by orthology, which does not show that the pathway is active here.
Class: Pathway map

[Deoxyribonucleotide biosynthesis, ADP/GDP/CDP/UDP => dATP/dGTP/dCTP/dUTP (module M00053, complete in this genome)]
1) ADP => dADP. dADP + Thioredoxin disulfide + H2O <=> Thioredoxin + ADP (R02017, EC 1.17.4.1). Catalysed by ribonucleoside-diphosphate reductase alpha chain: nrdA (ASU1_01715), ASU1_06440; ribonucleoside-diphosphate reductase beta chain: nrdB (ASU1_01710), ASU1_06445.
2) dADP <=> dATP. ATP + dADP <=> ADP + dATP (R01137, EC 2.7.4.6). Catalysed by nucleoside-diphosphate kinase: ASU1_02245.
3) New starting compound: GDP => dGDP. dGDP + Thioredoxin disulfide + H2O <=> GDP + Thioredoxin (R02019, EC 1.17.4.1). Catalysed by ribonucleoside-diphosphate reductase alpha chain: nrdA, ASU1_06440; ribonucleoside-diphosphate reductase beta chain: nrdB, ASU1_06445.
4) dGDP <=> dGTP. ATP + dGDP <=> ADP + dGTP (R01857, EC 2.7.4.6). Catalysed by nucleoside-diphosphate kinase: ASU1_02245.
5) New starting compound: CDP => dCDP. dCDP + Thioredoxin disulfide + H2O <=> Thioredoxin + CDP (R02024, EC 1.17.4.1). Catalysed by ribonucleoside-diphosphate reductase alpha chain: nrdA, ASU1_06440; ribonucleoside-diphosphate reductase beta chain: nrdB, ASU1_06445.
6) dCDP <=> dCTP. ATP + dCDP <=> ADP + dCTP (R02326, EC 2.7.4.6). Catalysed by nucleoside-diphosphate kinase: ASU1_02245.
7) New starting compound: UDP <=> dUDP. dUDP + Thioredoxin disulfide + H2O <=> Thioredoxin + UDP (R02018, EC 1.17.4.1). Catalysed by ribonucleoside-diphosphate reductase alpha chain: nrdA, ASU1_06440; ribonucleoside-diphosphate reductase beta chain: nrdB, ASU1_06445.
8) dUDP <=> dUTP. ATP + dUDP <=> ADP + dUTP (R02331, EC 2.7.4.6). Catalysed by nucleoside-diphosphate kinase: ASU1_02245.

[Pyrimidine deoxyribonucleotide biosynthesis, UDP => dTTP (module M00938, complete in this genome)]
1) UDP <=> dUDP. Reaction R02018 (nrdA, ASU1_06440, nrdB, ASU1_06445), as in step 7 of module M00053.
2) dUDP <=> dUTP. Reaction R02331 (ASU1_02245), as in step 8 of module M00053.
3) dUTP => dUMP. dUTP + H2O <=> dUMP + Diphosphate (R02100, EC 3.6.1.23). Catalysed by dUTP diphosphatase: dut (ASU1_07440).
4) dUMP => dTMP. dUMP + 5,10-Methylenetetrahydrofolate <=> Dihydrofolate + dTMP (R02101, EC 2.1.1.45). Catalysed by thymidylate synthase: thyA (ASU1_06615).
5) dTMP => dTDP. ATP + dTMP <=> ADP + dTDP (R02094, EC 2.7.4.9). Catalysed by dTMP kinase: tmk (ASU1_08350).
6) dTDP <=> dTTP. ATP + dTDP <=> ADP + dTTP (R02093, EC 2.7.4.6). Catalysed by nucleoside-diphosphate kinase: ASU1_02245.

[Guanine ribonucleotide biosynthesis, IMP => GDP,GTP (module M00050, complete in this genome)]
1) IMP => Xanthosine 5'-phosphate. IMP + NAD+ + H2O <=> Xanthosine 5'-phosphate + NADH + H+ (R01130, EC 1.1.1.205). Catalysed by IMP dehydrogenase: ASU1_03815.
2) Xanthosine 5'-phosphate => GMP. ATP + Xanthosine 5'-phosphate + Ammonia <=> AMP + Diphosphate + GMP (R01230, EC 6.3.5.2). Catalysed by GMP synthase (glutamine-hydrolysing): guaA (ASU1_03820). Alternatively: ATP + Xanthosine 5'-phosphate + L-Glutamine + H2O <=> AMP + Diphosphate + GMP + L-Glutamate (R01231, EC 6.3.5.2). Catalysed by GMP synthase (glutamine-hydrolysing): guaA.
3) GMP <=> GDP. ATP + GMP <=> ADP + GDP (R00332, EC 2.7.4.8). Catalysed by guanylate kinase: gmk (ASU1_01325).
4) GDP <=> GTP. ATP + GDP <=> ADP + GTP (R00330, EC 2.7.4.6). Catalysed by nucleoside-diphosphate kinase: ASU1_02245.

[Pyrimidine ribonucleotide biosynthesis, UMP => UDP/UTP,CDP/CTP (module M00052, complete in this genome)]
1) UMP <=> UDP. ATP + UMP <=> ADP + UDP (R00158, EC 2.7.4.22). Catalysed by uridylate kinase: pyrH (ASU1_03970).
2) UDP <=> UTP. ATP + UDP <=> ADP + UTP (R00156, EC 2.7.4.6). Catalysed by nucleoside-diphosphate kinase: ASU1_02245.
3) UTP => CTP. ATP + UTP + Ammonia <=> ADP + Orthophosphate + CTP (R00571, EC 6.3.4.2). Catalysed by CTP synthase: pyrG (ASU1_06510). Alternatively: ATP + UTP + L-Glutamine + H2O <=> ADP + Orthophosphate + CTP + L-Glutamate (R00573, EC 6.3.4.2). Catalysed by CTP synthase: pyrG.
4) CTP <=> CDP. ATP + CDP <=> ADP + CTP (R00570, EC 2.7.4.6). Catalysed by nucleoside-diphosphate kinase: ASU1_02245.

[Adenine ribonucleotide biosynthesis, IMP => ADP,ATP (module M00049, complete in this genome)]
1) IMP => N6-(1,2-Dicarboxyethyl)-AMP. GTP + IMP + L-Aspartate <=> GDP + Orthophosphate + N6-(1,2-Dicarboxyethyl)-AMP (R01135, EC 6.3.4.4). Catalysed by adenylosuccinate synthase: ASU1_01440.
2) N6-(1,2-Dicarboxyethyl)-AMP => AMP. N6-(1,2-Dicarboxyethyl)-AMP <=> Fumarate + AMP (R01083, EC 4.3.2.2). Catalysed by adenylosuccinate lyase: ASU1_04850.
3) AMP <=> ADP. ATP + AMP <=> 2 ADP (R00127, EC 2.7.4.3). Catalysed by adenylate kinase: adk (ASU1_00265).
4) ADP <=> ATP. ATP + NDP <=> ADP + Nucleoside triphosphate (R00331, EC 2.7.4.6). Catalysed by nucleoside-diphosphate kinase: ASU1_02245.

[Adenine ribonucleotide degradation, AMP => Urate (module M00958, partly present)]
1) AMP => IMP. Reaction R00181. No gene is listed for this step.
2) IMP => Inosine. IMP + H2O <=> Inosine + Orthophosphate (R01126, EC 3.1.3.5). Catalysed by 5'/3'-nucleotidase: surE (ASU1_07610); 5'-nucleotidase / UDP-sugar diphosphatase: ushA (ASU1_02850).
3) From the substrate of step 1: AMP => Adenosine. AMP + H2O <=> Adenosine + Orthophosphate (R00183, EC 3.1.3.5). Catalysed by 5'/3'-nucleotidase: surE; 5'-nucleotidase / UDP-sugar diphosphatase: ushA.
4) Adenosine => Inosine. Adenosine + H2O <=> Inosine + Ammonia (R01560, EC 3.5.4.4). Catalysed by adenosine deaminase: ASU1_06435; purine-nucleoside/S-methyl-5'-thioadenosine phosphorylase / adenosine deaminase: ASU1_02535.
5) Inosine <=> Hypoxanthine. Inosine + Orthophosphate <=> Hypoxanthine + alpha-D-Ribose 1-phosphate (R01863, EC 2.4.2.1). Catalysed by purine-nucleoside phosphorylase: deoD (ASU1_01250); purine-nucleoside/S-methyl-5'-thioadenosine phosphorylase / adenosine deaminase: ASU1_02535.
6) Hypoxanthine => Xanthine. Reaction R01768 or R01769. No gene is listed for this step.
7) Xanthine => Urate. Reaction R02103 or R02107. No gene is listed for this step.

[Guanine ribonucleotide degradation, GMP => Urate (module M00959, partly present)]
1) GMP => Guanosine. GMP + H2O <=> Guanosine + Orthophosphate (R01227, EC 3.1.3.5). Catalysed by 5'/3'-nucleotidase: surE; 5'-nucleotidase / UDP-sugar diphosphatase: ushA.
2) Guanosine <=> Guanine. Guanosine + Orthophosphate <=> Guanine + alpha-D-Ribose 1-phosphate (R02147, EC 2.4.2.1). Catalysed by purine-nucleoside phosphorylase: deoD; purine-nucleoside/S-methyl-5'-thioadenosine phosphorylase / adenosine deaminase: ASU1_02535.
3) Guanine => Xanthine. Reaction R01676. No gene is listed for this step.
4) Xanthine => Urate. Reaction R02103 or R02107. No gene is listed for this step.

[Further reactions]
AMP => Adenine. AMP + H2O <=> Adenine + D-Ribose 5-phosphate (R00182, EC 3.2.2.4). Catalysed by pyrimidine/purine-5'-nucleotide nucleosidase: ASU1_06455.
Adenine <=> AMP. AMP + Diphosphate <=> Adenine + 5-Phospho-alpha-D-ribose 1-diphosphate (R00190, EC 2.4.2.7). Catalysed by adenine phosphoribosyltransferase: ASU1_01380.
Hypoxanthine => IMP. IMP + Diphosphate <=> Hypoxanthine + 5-Phospho-alpha-D-ribose 1-diphosphate (R01132, EC 2.4.2.8). Catalysed by hypoxanthine phosphoribosyltransferase: ASU1_03375.
dGTP => Deoxyguanosine. dGTP + H2O <=> Deoxyguanosine + Triphosphate (R01856, EC 3.1.5.1). Catalysed by dGTPase: ASU1_05535.
dGMP => Deoxyguanosine. dGMP + H2O <=> Deoxyguanosine + Orthophosphate (R01968, EC 3.1.3.5). Catalysed by 5'/3'-nucleotidase: surE; 5'-nucleotidase / UDP-sugar diphosphatase: ushA.
Deoxyguanosine <=> Guanine. Deoxyguanosine + Orthophosphate <=> Guanine + 2-Deoxy-D-ribose 1-phosphate (R01969, EC 2.4.2.1). Catalysed by purine-nucleoside phosphorylase: deoD.
Guanine => GMP. GMP + Diphosphate <=> Guanine + 5-Phospho-alpha-D-ribose 1-diphosphate (R01229, EC 2.4.2.22, 2.4.2.8). Catalysed by hypoxanthine phosphoribosyltransferase: ASU1_03375; xanthine phosphoribosyltransferase: ASU1_01320.
dGMP <=> dGDP. ATP + dGMP <=> ADP + dGDP (R02090, EC 2.7.4.8). Catalysed by guanylate kinase: gmk.
CMP => Cytosine. CMP + H2O <=> Cytosine + D-Ribose 5-phosphate (R00510, EC 3.2.2.10). Catalysed by pyrimidine/purine-5'-nucleotide nucleosidase: ASU1_06455.
Uracil => UMP. UMP + Diphosphate <=> Uracil + 5-Phospho-alpha-D-ribose 1-diphosphate (R00966, EC 2.4.2.9). Catalysed by uracil phosphoribosyltransferase: upp (ASU1_05240); pyrimidine operon attenuation protein / uracil phosphoribosyltransferase: ASU1_05225.
UMP => Uridine. UMP + H2O <=> Uridine + Orthophosphate (R00963, EC 3.1.3.5, 3.1.3.-). Catalysed by 5'/3'-nucleotidase: surE; pyrimidine 5'-nucleotidase: ASU1_06530; 5'-nucleotidase / UDP-sugar diphosphatase: ushA.
Uridine => UMP. ATP + Uridine <=> ADP + UMP (R00964, EC 2.7.1.48). Catalysed by uridine kinase: ASU1_04905.
UMP => Uracil. UMP + H2O <=> Uracil + D-Ribose 5-phosphate (R12955, EC 3.2.2.10). Catalysed by pyrimidine/purine-5'-nucleotide nucleosidase: ASU1_06455.
Uridine => UMP. GTP + Uridine <=> GDP + UMP (R00968, EC 2.7.1.48). Catalysed by uridine kinase: ASU1_04905.
Uridine <=> Uracil. Uridine + Orthophosphate <=> Uracil + alpha-D-Ribose 1-phosphate (R01876, EC 2.4.2.3). Catalysed by uridine phosphorylase: ASU1_08225.
CMP => Cytidine. CMP + H2O <=> Cytidine + Orthophosphate (R00511, EC 3.1.3.5, 3.1.3.-). Catalysed by 5'/3'-nucleotidase: surE; pyrimidine 5'-nucleotidase: ASU1_06530; 5'-nucleotidase / UDP-sugar diphosphatase: ushA.
Cytidine => CMP. ATP + Cytidine <=> ADP + CMP (R00513, EC 2.7.1.48). Catalysed by uridine kinase: ASU1_04905.
CMP <=> CDP. ATP + CMP <=> ADP + CDP (R00512, EC 2.7.4.25). Catalysed by CMP/dCMP kinase: cmk (ASU1_03105).
Cytidine => CMP. GTP + Cytidine <=> GDP + CMP (R00517, EC 2.7.1.48). Catalysed by uridine kinase: ASU1_04905.
Cytidine => Uridine. Cytidine + H2O <=> Uridine + Ammonia (R01878, EC 3.5.4.5). Catalysed by cytidine deaminase: ASU1_00105.
dUMP => dUDP. ATP + dUMP <=> ADP + dUDP (R02098, EC 2.7.4.9). Catalysed by dTMP kinase: tmk.
dUMP => Deoxyuridine. dUMP + H2O <=> Deoxyuridine + Orthophosphate (R02102, EC 3.1.3.5, 3.1.3.-). Catalysed by 5'/3'-nucleotidase: surE; pyrimidine 5'-nucleotidase: ASU1_06530; 5'-nucleotidase / UDP-sugar diphosphatase: ushA.
Deoxyuridine => dUMP. ATP + Deoxyuridine <=> ADP + dUMP (R02099, EC 2.7.1.21). Catalysed by thymidine kinase: ASU1_03675.
dCMP => Deoxycytidine. dCMP + H2O <=> Deoxycytidine + Orthophosphate (R01664, EC 3.1.3.5, 3.1.3.-). Catalysed by 5'/3'-nucleotidase: surE; pyrimidine 5'-nucleotidase: ASU1_06530; 5'-nucleotidase / UDP-sugar diphosphatase: ushA.
dCMP <=> dCDP. ATP + dCMP <=> ADP + dCDP (R01665, EC 2.7.4.25). Catalysed by CMP/dCMP kinase: cmk.
Deoxycytidine => Deoxyuridine. Deoxycytidine + H2O <=> Deoxyuridine + Ammonia (R02485, EC 3.5.4.5). Catalysed by cytidine deaminase: ASU1_00105.
dCTP => dUTP. dCTP + H2O <=> dUTP + Ammonia (R02325, EC 3.5.4.13). Catalysed by dCTP deaminase: dcd (ASU1_04910).
dTMP => Thymidine. dTMP + H2O <=> Thymidine + Orthophosphate (R01569, EC 3.1.3.5, 3.1.3.-). Catalysed by 5'/3'-nucleotidase: surE; pyrimidine 5'-nucleotidase: ASU1_06530; 5'-nucleotidase / UDP-sugar diphosphatase: ushA.
Thymidine => dTMP. ATP + Thymidine <=> ADP + dTMP (R01567, EC 2.7.1.21). Catalysed by thymidine kinase: ASU1_03675.
dTMP => Thymine. dTMP + H2O <=> Thymine + 2-Deoxy-D-ribose 1-phosphate (R12956, EC 3.2.2.10). Catalysed by pyrimidine/purine-5'-nucleotide nucleosidase: ASU1_06455.
dTTP => dTMP. dTTP + H2O <=> dTMP + Diphosphate (R11323, EC 3.6.1.9, 3.6.1.-). Catalysed by nucleoside triphosphate diphosphatase: ASU1_03640; nucleoside triphosphate pyrophosphatase: ASU1_01455.
Adenosine <=> Adenine. Adenosine + Orthophosphate <=> Adenine + alpha-D-Ribose 1-phosphate (R01561, EC 2.4.2.1). Catalysed by purine-nucleoside phosphorylase: deoD; purine-nucleoside/S-methyl-5'-thioadenosine phosphorylase / adenosine deaminase: ASU1_02535.
Xanthine => Xanthosine 5'-phosphate. Xanthosine 5'-phosphate + Diphosphate <=> Xanthine + 5-Phospho-alpha-D-ribose 1-diphosphate (R02142, EC 2.4.2.22, 2.4.2.8). Catalysed by hypoxanthine phosphoribosyltransferase: ASU1_03375; xanthine phosphoribosyltransferase: ASU1_01320.
Xanthosine 5'-phosphate => Xanthosine. Xanthosine 5'-phosphate + H2O <=> Xanthosine + Orthophosphate (R02719, EC 3.1.3.5). Catalysed by 5'/3'-nucleotidase: surE; 5'-nucleotidase / UDP-sugar diphosphatase: ushA.
Xanthosine <=> Xanthine. Xanthosine + Orthophosphate <=> Xanthine + alpha-D-Ribose 1-phosphate (R02297, EC 2.4.2.1). Catalysed by purine-nucleoside phosphorylase: deoD.
ATP => AMP. ATP + H2O <=> AMP + Diphosphate (R00087, EC 3.6.1.9). Catalysed by nucleoside triphosphate diphosphatase: ASU1_03640.
ATP => dATP. ATP + Formate <=> dATP + CO2 + H2O (R11634, EC 1.1.98.6). Catalysed by ribonucleoside-triphosphate reductase (formate): ASU1_06355.
GTP => GMP. GTP + H2O <=> GMP + Diphosphate (R00426, EC 3.6.1.9). Catalysed by nucleoside triphosphate diphosphatase: ASU1_03640.
GTP => dGTP. GTP + Formate <=> dGTP + CO2 + H2O (R11633, EC 1.1.98.6). Catalysed by ribonucleoside-triphosphate reductase (formate): ASU1_06355.
UTP => UMP. UTP + H2O <=> UMP + Diphosphate (R00662, EC 3.6.1.9, 3.6.1.-). Catalysed by nucleoside triphosphate diphosphatase: ASU1_03640; nucleoside triphosphate pyrophosphatase: ASU1_01455.
UTP => dUTP. UTP + Formate <=> dUTP + CO2 + H2O (R11635, EC 1.1.98.6). Catalysed by ribonucleoside-triphosphate reductase (formate): ASU1_06355.
CTP => CMP. CTP + H2O <=> CMP + Diphosphate (R00515, EC 3.6.1.9, 3.6.1.-). Catalysed by nucleoside triphosphate diphosphatase: ASU1_03640; nucleoside triphosphate pyrophosphatase: ASU1_01455.
CTP => dCTP. CTP + Formate <=> dCTP + CO2 + H2O (R11636, EC 1.1.98.6). Catalysed by ribonucleoside-triphosphate reductase (formate): ASU1_06355.
XTP => Xanthosine 5'-phosphate. XTP + H2O <=> Xanthosine 5'-phosphate + Diphosphate (R02720, EC 3.6.1.66). Catalysed by XTP/dITP diphosphohydrolase: ASU1_02745.
dIDP <=> dITP. ATP + dIDP <=> ADP + dITP (R03530, EC 2.7.4.6). Catalysed by nucleoside-diphosphate kinase: ASU1_02245.
dITP => 2'-Deoxyinosine 5'-phosphate. dITP + H2O <=> 2'-Deoxyinosine 5'-phosphate + Diphosphate (R03531, EC 3.6.1.66). Catalysed by XTP/dITP diphosphohydrolase: ASU1_02745.
2'-Deoxyinosine 5'-phosphate => Deoxyinosine. 2'-Deoxyinosine 5'-phosphate + H2O <=> Deoxyinosine + Orthophosphate (R12958, EC 3.1.3.5). Catalysed by 5'/3'-nucleotidase: surE; 5'-nucleotidase / UDP-sugar diphosphatase: ushA.
Deoxyinosine <=> Hypoxanthine. Deoxyinosine + Orthophosphate <=> Hypoxanthine + 2-Deoxy-D-ribose 1-phosphate (R02748, EC 2.4.2.1). Catalysed by purine-nucleoside phosphorylase: deoD.
IDP <=> ITP. ATP + IDP <=> ADP + ITP (R00722, EC 2.7.4.6). Catalysed by nucleoside-diphosphate kinase: ASU1_02245.
dAMP <=> dADP. ATP + dAMP <=> ADP + dADP (R01547, EC 2.7.4.3). Catalysed by adenylate kinase: adk.
dAMP => Deoxyadenosine. dAMP + H2O <=> Deoxyadenosine + Orthophosphate (R02088, EC 3.1.3.5). Catalysed by 5'/3'-nucleotidase: surE; 5'-nucleotidase / UDP-sugar diphosphatase: ushA.
Deoxyadenosine => Deoxyinosine. Deoxyadenosine + H2O <=> Deoxyinosine + Ammonia (R02556, EC 3.5.4.4). Catalysed by adenosine deaminase: ASU1_06435.
Deoxyadenosine <=> Adenine. Deoxyadenosine + Orthophosphate <=> Adenine + 2-Deoxy-D-ribose 1-phosphate (R02557, EC 2.4.2.1). Catalysed by purine-nucleoside phosphorylase: deoD.

[Modules complete in this genome]
Adenine ribonucleotide biosynthesis, IMP => ADP,ATP (M00049)
Guanine ribonucleotide biosynthesis, IMP => GDP,GTP (M00050)
Pyrimidine ribonucleotide biosynthesis, UMP => UDP/UTP,CDP/CTP (M00052)
Deoxyribonucleotide biosynthesis, ADP/GDP/CDP/UDP => dATP/dGTP/dCTP/dUTP (M00053)
Pyrimidine deoxyribonucleotide biosynthesis, UDP => dTTP (M00938)
